One subsystem of 939_or_mb1_mdr_rdr_dp_mb2_lib_bz_fix (JorgeAEP/JorgeEspejel_MasterThesis), a genome-scale metabolic model of an organism or community that the file does not name: 16 reactions and 6 genes.
The model file names no subsystems; reactions are grouped by the subsystem or pathway that their identifiers have in BiGG, VMH, KEGG or MetaCyc, so a group may be only a fragment of its pathway.

1. Ampicilin  transport out via proton antiport TtgABC system  periplasmexternal
   Ampicillin [periplasm] + H+ [periplasm] => Ampicillin [extracellular space] + H+ [cytosol]
   Genes: GFFONJ_03317

2. Chloramphenicol extrusion
   Chloramphenicol [cytosol] + H+ [periplasm] => Chloramphenicol [extracellular space] + H+ [cytosol]
   Genes: GFFONJ_03317

3. Formaldehyde extrusion pump
   Formaldehyde [cytosol] + H+ [periplasm] => Formaldehyde [extracellular space] + H+ [cytosol]
   Genes: GFFONJ_02383 and GFFONJ_02669

4. Formaldehyde extrusion  pp
   Formaldehyde [cytosol] + H+ [periplasm] => Formaldehyde [periplasm] + H+ [cytosol]
   Genes: GFFONJ_00170 or GFFONJ_02867

5. Indole 3 acetic acid export  periplasm
   H+ [periplasm] + Indole 3 acetate [cytosol] => H+ [cytosol] + Indole 3 acetate [periplasm]

6. Indole transport out via proton antiport  cytosolexternal
   H+ [periplasm] + Indole [cytosol] => H+ [cytosol] + Indole [extracellular space]
   Genes: GFFONJ_03317

7. Indole transport out via proton antiport  periplasmexternal
   H+ [periplasm] + Indole [periplasm] => H+ [cytosol] + Indole [extracellular space]
   Genes: GFFONJ_03317

8. M xylene  transport out via proton antiport  cytosolexternal
   H+ [periplasm] + M-Xylene [cytosol] => H+ [cytosol] + M-Xylene [extracellular space]
   Genes: GFFONJ_03317

9. M xylene transport out via proton antiport  periplasmexternal
   H+ [periplasm] + M-Xylene [periplasm] => H+ [cytosol] + M-Xylene [extracellular space]
   Genes: GFFONJ_03317

10. P xylene  transport out via proton antiport  cytosolexternal
   H+ [periplasm] + P-methyltoluene [cytosol] => H+ [cytosol] + P-methyltoluene [extracellular space]
   Genes: GFFONJ_03317

11. P xylene transport out via proton antiport  periplasmexternal
   H+ [periplasm] + P-methyltoluene [periplasm] => H+ [cytosol] + P-methyltoluene [extracellular space]
   Genes: GFFONJ_03317

12. Toluene  transport out via proton antiport  cytosolexternal
   H+ [periplasm] + Toluene [cytosol] => H+ [cytosol] + Toluene [extracellular space]
   Genes: GFFONJ_03317

13. Toluene  transport out via proton antiport  cytosolperiplasm
   H+ [periplasm] + Toluene [cytosol] => H+ [cytosol] + Toluene [periplasm]
   Genes: GFFONJ_01626

14. Toluene transport out via proton antiport  periplasmexternal
   H+ [periplasm] + Toluene [periplasm] => H+ [cytosol] + Toluene [extracellular space]
   Genes: GFFONJ_03317

15. Tetracycline transport via TtgABC  system
   H+ [periplasm] + Tetracycline [cytosol] => H+ [cytosol] + Tetracycline [extracellular space]
   Genes: GFFONJ_03317

16. Tetracycline Efflux  MSF
   H+ [periplasm] + Tetracycline [cytosol] => H+ [cytosol] + Tetracycline [periplasm]
   Genes: GFFONJ_01626

Genes: GFFONJ_03317, GFFONJ_02383, GFFONJ_02669, GFFONJ_00170, GFFONJ_02867, GFFONJ_01626

Subsystem: Transport, solvent extrusion